Transport, Outer Membrane Porin in Clostridium symbiosum WAL 14163
Subsystem of EMBL GEMs Clostridium symbiosum WAL 14163, a genome-scale metabolic model of Clostridium symbiosum WAL 14163. It holds 33 reactions.
The model file names no subsystems; reactions are grouped by the subsystem or pathway that their identifiers have in BiGG, VMH, KEGG or MetaCyc, so a group may be only a fragment of its pathway.

- Adenine [extracellular space] <=> Adenine [periplasm]. Adenine transport via diffusion (extracellular to periplasm), no gene assigned.
- L-Alanine [extracellular space] <=> L-Alanine [periplasm]. L-alanine transport via diffusion (extracellular to periplasm), no gene assigned.
- N-Acetyl-D-glucosamine(anhydrous)N-Acetylmuramic acid [extracellular space] <=> N-Acetyl-D-glucosamine(anhydrous)N-Acetylmuramic acid [periplasm]. GlcNAc-anhMurNAc transport via diffusion (extracellular to periplasm), no gene assigned.
- L-Aspartate [extracellular space] <=> L-Aspartate [periplasm]. L-aspartate transport via diffusion (extracellular to periplasm), no gene assigned.
- Cadmium [extracellular space] <=> Cadmium [periplasm]. Cadmium (Cd+2) transport via diffusion (extracellular to periplasm), no gene assigned.
- Choline [extracellular space] <=> Choline [periplasm]. Choline transport via diffusion (extracellular to periplasm), no gene assigned.
- Citrate [extracellular space] <=> Citrate [periplasm]. Citrate transport via diffusion (extracellular to periplasm), no gene assigned.
- Chloride [extracellular space] <=> Chloride [periplasm]. Chloride (Cl-1) transport via diffusion (extracellular to periplasm), no gene assigned.
- Cu2+ [extracellular space] <=> Cu2+ [periplasm]. Copper (Cu+2) transport via diffusion (extracellular to periplasm), no gene assigned.
- L-Cysteine [extracellular space] <=> L-Cysteine [periplasm]. L-cysteine transport via diffusion (extracellular to periplasm), no gene assigned.
- D-Alanine [extracellular space] <=> D-Alanine [periplasm]. D-Alanine transport via diffusion (extracellular to periplasm), no gene assigned.
- Formaldehyde [extracellular space] <=> Formaldehyde [periplasm]. Formaldehyde transport via diffusion (extracellular to periplasm), no gene assigned.
- Fructoselysine [extracellular space] <=> Fructoselysine [periplasm]. Fructoselysine transporter via diffusion (extracellular), no gene assigned.
- D-Galactose [extracellular space] <=> D-Galactose [periplasm]. D-galactose transport via diffusion (extracellular to periplasm), no gene assigned.
- D-Glucose [extracellular space] <=> D-Glucose [periplasm]. Glucose transport via diffusion (extracellular to periplasm), no gene assigned.
- Glycerol 3-phosphate [extracellular space] <=> Glycerol 3-phosphate [periplasm]. Glycerol-3-phosphate transport via diffusion (extracellular to periplasm), no gene assigned.
- Glycine [extracellular space] <=> Glycine [periplasm]. Glycine transport via diffusion (extracellular to periplasm), no gene assigned.
- Reduced glutathione [extracellular space] <=> Reduced glutathione [periplasm]. Glutathione transport via diffusion (extracellular to periplasm), no gene assigned.
- H2O [extracellular space] <=> H2O [periplasm]. H2O transport via diffusion (extracellular to periplasm), spontaneous (no gene).
- Hexanoate (n-C6:0) [extracellular space] <=> Hexanoate (n-C6:0) [periplasm]. Hexanoate transport via diffusion (extracellular to periplasm), no gene assigned.
- Hypoxanthine [extracellular space] <=> Hypoxanthine [periplasm]. Hypoxanthine transport via diffusion (extracellular to periplasm), no gene assigned.
- Isocitrate [extracellular space] <=> Isocitrate [periplasm]. Citrate transport via diffusion extracellular to periplasm, no gene assigned.
- Potassium [extracellular space] <=> Potassium [periplasm]. Potassium transport via diffusion (extracellular to periplasm), no gene assigned.
- Magnesium [extracellular space] <=> Magnesium [periplasm]. Magnesium (Mg+2) transport via diffusion (extracellular to periplasm), no gene assigned.
- Mn2+ [extracellular space] <=> Mn2+ [periplasm]. Manganese (Mn+2) transport via diffusion (extracellular to periplasm), no gene assigned.
- Ammonium [extracellular space] <=> Ammonium [periplasm]. Ammonia transport via diffusion (extracellular to periplasm), spontaneous (no gene).
- Nickel [extracellular space] <=> Nickel [periplasm]. Nickel transport via diffusion (extracellular to periplasm), no gene assigned.
- L-Prolinylglycine [extracellular space] <=> L-Prolinylglycine [periplasm]. L-Prolinylglycine transport via diffusion (extracellular to periplasm), no gene assigned.
- Putrescine [extracellular space] <=> Putrescine [periplasm]. Putrescine transport via diffusion (extracellular to periplasm), no gene assigned.
- D-Ribose [extracellular space] <=> D-Ribose [periplasm]. Ribose transport via diffusion (extracellular to periplasm), no gene assigned.
- Sulfate [extracellular space] <=> Sulfate [periplasm]. Sulfate transport via diffusion (extracellular to periplasm), no gene assigned.
- Uracil [extracellular space] <=> Uracil [periplasm]. Uracil transport via diffusion (extracellular to periplasm), no gene assigned.
- L-Xylulose [extracellular space] <=> L-Xylulose [periplasm]. L-xylulose transport via diffusion (extracellular to periplasm), no gene assigned.